Purine metabolism in Saccharomyces cerevisiae S288C
Subsystem of The Consensus Genome-Scale Metabolic Model of Yeast (hongzhonglu/digital_cell_course), a genome-scale metabolic model of Saccharomyces cerevisiae S288C. It holds 74 reactions and 42 genes.

reaction | equation | compartment | EC | gene rule | PMID
r_0033: 3',5'-cyclic-nucleotide phosphodiesterase | 3',5'-cyclic AMP + H2O → AMP + H+ | cytoplasm | 3.1.4.17, 3.1.4.53 | PDE1 or PDE2 | -
r_0034: 3',5'-cyclic-nucleotide phosphodiesterase | 3',5'-cyclic dAMP + H2O → dAMP + H+ | cytoplasm | 3.1.4.53 | PDE2 | -
r_1614: 5'-nucleotidase (dAMP) | dAMP + H2O → 2'-deoxyadenosine + phosphate | cytoplasm | - | YGK1 or YBR242W | -
r_1729: deoxyadenylate kinase | ATP + dAMP ⇌ ADP + dADP | cytoplasm | - | FAP7 | -
r_0529: guanylate kinase (GMP:dATP) | dATP + GMP ⇌ dADP + GDP | cytoplasm | 2.7.4.8 | GUK1 | -
r_0796: nucleoside diphosphate kinase | ATP + dADP → ADP + dATP | cytoplasm | 2.7.4.6 | YNK1 | -
r_1723: dATP deamination | dATP + H+ + H2O → ammonium + dITP | cytoplasm | - | - | -
r_0802: nucleoside diphosphate kinase | ATP + dIDP ⇌ ADP + dITP | cytoplasm | 2.7.4.6 | YNK1 | -
r_4266: Inosine triphosphate pyrophosphatase (ITPase) (Inosine triphosphatase) (EC 3.6.1.9) (Hydroxylaminopurine sensitivity protein 1) (Non-canonical purine NTP pyrophosphatase) (Non-standard purine NTP pyrophosphatase) (Nucleoside-triphosphate diphosphatase) (Nucleoside-triphosphate pyrophosphatase) (NTPase) | dATP + H2O → dAMP + diphosphate + H+ | cytoplasm | 3.6.1.9 | HAM1 | -
r_4335: Endopolyphosphatase (EC 3.6.1.10) (Deoxyadenosine triphosphate phosphohydrolase) (dATP phosphohydrolase) (EC 3.6.1.-) (Exopolyphosphatase) (EC 3.6.1.11) (Phosphate metabolism protein 5) | dATP + H2O → dADP + H+ + phosphate | cytoplasm | 3.6.1.10, 3.6.1.-, 3.6.1.11 | PPN1 | -
r_1725: dADP deamination | dADP + H+ + H2O → ammonium + dIDP | cytoplasm | - | - | -
r_0035: 3',5'-cyclic-nucleotide phosphodiesterase | 3',5'-cyclic IMP + H2O → H+ + IMP | cytoplasm | 3.1.4.53 | PDE2 | -
r_0153: adenylosuccinate synthase | GTP + IMP + L-aspartate → adenylo-succinate + GDP + 2 H+ + phosphate | cytoplasm | 6.3.4.4 | ADE12 | -
r_0152: adenylosuccinate lyase | adenylo-succinate ⇌ AMP + fumarate | cytoplasm | 4.3.2.2 | ADE13 | -
r_0565: IMP dehydrogenase | H2O + IMP + NAD → H+ + NADH + xanthosine-5-phosphate | cytoplasm | 1.1.1.205 | IMD2 or IMD3 or IMD4 | 11003640
r_0514: GMP synthase | ATP + H2O + L-glutamine + xanthosine-5-phosphate → AMP + diphosphate + GMP + 2 H+ + L-glutamate | cytoplasm | 6.3.5.2 | GUA1 | -
r_0528: guanylate kinase | ATP + GMP → ADP + GDP | cytoplasm | 2.7.4.8 | GUK1 | -
r_1620: 5'-nucleotidase (XMP) | H2O + xanthosine-5-phosphate → phosphate + xanthosine | cytoplasm | - | - | -
r_0570: inosine monophosphate cyclohydrolase | phosphoribosyl-formamido-carboxamide ⇌ H2O + IMP | cytoplasm | 2.1.2.3, 3.5.4.10 | ADE16 or ADE17 | -
r_0036: 3',5'-cyclic-nucleotide phosphodiesterase | 3',5'-cyclic GMP + H2O → GMP + H+ | cytoplasm | 3.1.4.53 | PDE2 | -
r_0037: 3',5'-cyclic-nucleotide phosphodiesterase | 3',5'-cyclic CMP + H2O → CMP + H+ | cytoplasm | 3.1.4.53 | PDE2 | -
r_0148: adenylate kinase | AMP + ATP → 2 ADP | cytoplasm | 2.7.4.3 | FAP7 or ADK1 | -
r_0149: adenylate kinase | AMP + ATP → 2 ADP | mitochondrion | 2.7.4.10 | ADK2 | -
r_0150: adenylate kinase (GTP) | AMP + GTP ⇌ ADP + GDP | mitochondrion | 2.7.4.10 | ADK2 | -
r_0222: ATP adenylyltransferase | ADP + ATP + H+ → P(1),P(4)-bis(5'-adenosyl) tetraphosphate + phosphate | cytoplasm | 2.7.7.5, 2.7.7.53 | APA2 | -
r_0223: ATP adenylyltransferase | ADP + GTP + H+ → P1-(5'-adenosyl),P4-(5'-guanosyl) tetraphosphate + phosphate | cytoplasm | 2.7.7.5, 2.7.7.53 | APA1 | -
r_0224: ATP adenylyltransferase | GDP + GTP + H+ → P(1),P(4)-bis(5'-guanosyl) tetraphosphate + phosphate | cytoplasm | 2.7.7.5, 2.7.7.53 | APA1 | -
r_0788: nucleoside diphosphatase | ADP + H2O → AMP + H+ + phosphate | cytoplasm | 3.6.1.5 | YND1 | 10409709
r_0789: nucleoside diphosphatase | GDP + H2O → GMP + H+ + phosphate | cytoplasm | 3.6.1.5 | YND1 | 10409709
r_0800: nucleoside diphosphate kinase | ATP + GDP → ADP + GTP | cytoplasm | 2.7.4.6 | YNK1 | -
r_0804: nucleoside triphosphatase | GTP + H2O → GDP + H+ + phosphate | cytoplasm | 3.6.1.5 | FUN12 or DNM1 or YND1 | 10409709
r_0915: phosphoribosylpyrophosphate amidotransferase | H2O + L-glutamine + PRPP → 5-phosphoribosylamine + diphosphate + L-glutamate | cytoplasm | 2.4.2.14 | ADE4 | -
r_0914: phosphoribosylglycinamidine synthetase | 5-phosphoribosylamine + ATP + L-glycine → 5-phospho-ribosyl-glycineamide + ADP + H+ + phosphate | cytoplasm | 6.3.3.1, 6.3.4.13 | ADE57 | -
r_0499: glycinamide ribotide transformylase | 10-formyl-THF + 5-phospho-ribosyl-glycineamide → 5'-phosphoribosyl-N-formylglycineamide + H+ + THF | cytoplasm | 2.1.2.2 | ADE8 | -
r_0079: 5'-phosphoribosylformyl glycinamidine synthetase | 5'-phosphoribosyl-N-formylglycineamide + ATP + H2O + L-glutamine → 5'-phosphoribosyl-N-formylglycineamidine + ADP + H+ + L-glutamate + phosphate | cytoplasm | 6.3.5.3 | ADE6 | -
r_0855: phopshoribosylaminoimidazole synthetase | 5'-phosphoribosyl-N-formylglycineamidine + ATP → 5'-phosphoribosyl-5-aminoimidazole + ADP + H+ + phosphate | cytoplasm | 6.3.3.1, 6.3.4.13 | ADE57 | -
r_0911: phosphoribosylaminoimidazole-carboxylase | 5'-phosphoribosyl-5-aminoimidazole + carbon dioxide → H+ + phosphoribosyl-carboxy-aminoimidazole | cytoplasm | 4.1.1.21 | ADE2 | -
r_0908: phosphoribosyl amino imidazolesuccinocarbozamide synthetase | ATP + L-aspartate + phosphoribosyl-carboxy-aminoimidazole → 5'-phosphoribosyl-4-(N-succinocarboxamide)-5-aminoimidazole + ADP + 2 H+ + phosphate | cytoplasm | 6.3.2.6 | ADE1 | -
r_0151: adenylosuccinate lyase (AICAR) | 5'-phosphoribosyl-4-(N-succinocarboxamide)-5-aminoimidazole → AICAR + fumarate | cytoplasm | 4.3.2.2 | ADE13 | -
r_0912: phosphoribosylaminoimidazolecarboxamide formyltransferase | 10-formyl-THF + AICAR ⇌ phosphoribosyl-formamido-carboxamide + THF | cytoplasm | 2.1.2.3, 3.5.4.10 | ADE16 or ADE17 | -
r_0970: ribonucleoside-triphosphate reductase (ATP) | ATP + H+ + TRX1 → dATP + H2O + TRX1 disulphide | cytoplasm | - | TRX2 | -
r_0972: ribonucleoside-triphosphate reductase (GTP) | GTP + H+ + TRX1 → dGTP + H2O + TRX1 disulphide | cytoplasm | - | TRX2 | -
r_1975: nucleoside-triphosphatase (dGTP) | dGTP + H2O → dGDP + H+ + phosphate | cytoplasm | - | - | -
r_0330: deoxyguanylate kinase (dGMP:ATP) | ATP + dGMP ⇌ ADP + dGDP | cytoplasm | 2.7.4.8 | GUK1 | -
r_0798: nucleoside diphosphate kinase | ATP + dGDP → ADP + dGTP | cytoplasm | 2.7.4.6 | YNK1 | -
r_4267: 2'-Deoxyguanosine 5'-triphosphate diphosphohydrolase | dGTP + H2O → dGMP + diphosphate + H+ | cytoplasm | 3.6.1.9 | HAM1 | -
r_1616: 5'-nucleotidase (dGMP) | dGMP + H2O → 2'-deoxyguanosine + phosphate | cytoplasm | - | YGK1 or YBR242W | -
r_1974: nucleoside-diphosphatase (dGDP) | dGDP + H2O → dGMP + H+ + phosphate | cytoplasm | - | - | -
r_0974: ribonucleotide reductase | ADP + H+ + TRX1 → dADP + H2O + TRX1 disulphide | cytoplasm | 1.17.4.1 | RNR1 or RNR4 or RNR3 or RNR2 | -
r_0975: ribonucleotide reductase | ADP + H+ + TRX1 → dADP + H2O + TRX1 disulphide | nucleus | 1.17.4.1 | RNR1 or RNR4 or RNR3 or RNR2 | -
r_0978: ribonucleotide reductase | GDP + H+ + TRX1 → dGDP + H2O + TRX1 disulphide | cytoplasm | 1.17.4.1 | RNR1 or RNR4 or RNR3 or RNR2 | -
r_0979: ribonucleotide reductase | GDP + H+ + TRX1 → dGDP + H2O + TRX1 disulphide | nucleus | 1.17.4.1 | RNR1 or RNR4 or RNR3 or RNR2 | -
r_1091: xanthine phosphoribosyltransferase | 9H-xanthine + PRPP → diphosphate + xanthosine-5-phosphate | cytoplasm | 2.4.2.- | XPT1 | -
r_1613: 5'-nucleotidase (AMP) | AMP + H2O → adenosine + phosphate | cytoplasm | - | - | -
r_0142: adenosine kinase | adenosine + ATP → ADP + AMP + H+ | cytoplasm | 2.7.1.20 | ADO1 | -
r_4749: adenosine phosphorylase | adenosine + phosphate ⇌ adenine + alpha-D-ribose 1-phosphate(2-) | cytoplasm | 2.4.2.1 | PNP1 | -
r_1722: ATP deamination | ATP + H+ + H2O → ammonium + ITP | cytoplasm | - | - | -
r_0807: nucleoside triphosphatase | H2O + ITP → H+ + IDP + phosphate | cytoplasm | 3.6.1.5 | YND1 | -
r_0793: nucleoside diphosphatase | H2O + IDP → H+ + IMP + phosphate | cytoplasm | 3.6.1.5 | YND1 | -
r_0801: nucleoside diphosphate kinase | ATP + IDP → ADP + ITP | cytoplasm | 2.7.4.6 | YNK1 | -
r_1724: ADP deamination | ADP + H+ + H2O → ammonium + IDP | cytoplasm | - | - | -
r_1850: insosine kinase | ATP + inosine → ADP + H+ + IMP | cytoplasm | - | - | -
r_4157: ADP-ribose 1''-phosphate phosphatase (EC 3.1.3.84) (EC 3.2.2.-) ([Protein ADP-ribosylglutamate] hydrolase) | H2O + ADP-D-ribose 1''-phosphate ⇌ phosphate + ADP-ribose | cytoplasm | 3.1.3.84, 3.2.2.- | POA1 or PDL32 | -
r_4160: ADP-ribose pyrophosphatase (EC 3.6.1.13) (ADP-ribose diphosphatase) (ADP-ribose phosphohydrolase) (Adenosine diphosphoribose pyrophosphatase) (ADPR-PPase) | H2O + ADP-ribose ⇌ AMP + 2 H+ + D-ribofuranose 5-phosphate | cytoplasm | 3.6.1.13 | YSA1 | -
r_4265: nucleoside-triphosphate diphosphohydrolase | H2O + ribonucleoside 5'-triphosphate → diphosphate + H+ + ribonucleoside 5'-phosphate | cytoplasm | 3.6.1.9 | HAM1 | -
r_4268: dTTP diphosphohydrolase | dTTP + H2O → diphosphate + dTMP + H+ | cytoplasm | 3.6.1.9 | HAM1 | -
r_4269: Inosine triphosphate pyrophosphatase (ITPase) (Inosine triphosphatase) (EC 3.6.1.9) (Hydroxylaminopurine sensitivity protein 1) (Non-canonical purine NTP pyrophosphatase) (Non-standard purine NTP pyrophosphatase) (Nucleoside-triphosphate diphosphatase) (Nucleoside-triphosphate pyrophosphatase) (NTPase) | H2O + 2'-deoxyribonucleoside 5'-triphosphate ⇌ diphosphate + H+ + 2'-deoxyribonucleoside 5'-phosphate | cytoplasm | 3.6.1.9 | HAM1 | -
r_4333: Polyphosphate phosphohydrolase | H2O + polyphosphate ⇌ H+ + 2 phosphate | cytoplasm | 3.6.1.10, 3.6.1.-, 3.6.1.11 | PPX1 or PPN1 | -
r_4345: alkaline phosphatase | H2O + guanosine 2'-monophosphate → guanosine + phosphate | cytoplasm | 3.1.3.- | - | -
r_1821: guanosine kinase | ATP + guanosine → ADP + GMP + H+ | cytoplasm | - | - | -
r_4347: Guanosine 3'-phosphate phosphohydrolase | H2O + 3'-GMP → guanosine + phosphate | cytoplasm | 3.1.3.6 | - | -
r_4376: adenosine 3'-phosphate phosphohydrolase | H2O + 3'-AMP → adenosine + phosphate | cytoplasm | 3.1.3.6 | - | -
r_4403: Triphosphate phosphohydrolase | H2O + triphosphate → diphosphate + phosphate | cytoplasm | 3.6.1.25 | PPX1 or PPN1 | -
r_4495: alkaline phosphatase | adenosine 2'-phosphate + H2O → adenosine + phosphate | cytoplasm | 3.1.3.- | - | -

Genes: PDE1, PDE2, ADE6, ADO1, FAP7, ADK1, ADK2, ADE13, ADE12, APA2, APA1, GUK1, ADE8, GUA1, IMD2, IMD3, IMD4, ADE16, ADE17, YND1, YNK1, FUN12, DNM1, ADE57, ADE1, ADE2, ADE4, TRX2, RNR1, RNR4, RNR3, RNR2, XPT1, YGK1, YBR242W, POA1, PDL32, YSA1, HAM1, PPX1, PPN1, PNP1